One subsystem of Model Exported from COBRA Toolbox (emilpaulitz/PCM), a genome-scale metabolic model of an organism or community that the file does not name: 796 reactions and 101 genes (part 4 of 10).

325. ATPase, EC 3.6.3.14
   Adenosine 5-diphosphate [chloroplast] + Orthophosphate [chloroplast] + 4 H+, proton [thylakoidLumen] -> H2O, water [chloroplast] + Adenosine 5-triphosphate [chloroplast] + 3 H+, proton [chloroplast]
   Genes: ATws_4_CG10050 and ATws_4_CG10350 and ATws_4_CG10540 and ATws_4_CG11270 and AtCg00130 and AtCg00140

326. ATPase (reversible), EC 3.6.3.14
   H2O, water [chloroplast] + Adenosine 5-triphosphate [chloroplast] + 3 H+, proton [chloroplast] -> Adenosine 5-diphosphate [chloroplast] + Orthophosphate [chloroplast] + 4 H+, proton [thylakoidLumen]
   Genes: ATws_4_CG10050 and ATws_4_CG10350 and ATws_4_CG10540 and ATws_4_CG11270 and AtCg00130 and AtCg00140

327. ATPase, EC 3.6.3.14
   Adenosine 5-diphosphate [chloroplast] + Orthophosphate [chloroplast] + 4 H+, proton [thylakoidLumen] -> H2O, water [chloroplast] + Adenosine 5-triphosphate [chloroplast] + 3 H+, proton [chloroplast]
   Genes: ATws_4_CG10040 and ATws_4_CG10350 and ATws_4_CG10540 and ATws_4_CG11280 and AtCg00130 and AtCg00140

328. ATPase (reversible), EC 3.6.3.14
   H2O, water [chloroplast] + Adenosine 5-triphosphate [chloroplast] + 3 H+, proton [chloroplast] -> Adenosine 5-diphosphate [chloroplast] + Orthophosphate [chloroplast] + 4 H+, proton [thylakoidLumen]
   Genes: ATws_4_CG10040 and ATws_4_CG10350 and ATws_4_CG10540 and ATws_4_CG11280 and AtCg00130 and AtCg00140

329. ATPase, EC 3.6.3.14
   Adenosine 5-diphosphate [chloroplast] + Orthophosphate [chloroplast] + 4 H+, proton [thylakoidLumen] -> H2O, water [chloroplast] + Adenosine 5-triphosphate [chloroplast] + 3 H+, proton [chloroplast]
   Genes: ATws_4_CG10200 and ATws_4_CG10350 and ATws_4_CG10360 and ATws_4_CG11270 and AtCg00130 and AtCg00140

330. ATPase (reversible), EC 3.6.3.14
   H2O, water [chloroplast] + Adenosine 5-triphosphate [chloroplast] + 3 H+, proton [chloroplast] -> Adenosine 5-diphosphate [chloroplast] + Orthophosphate [chloroplast] + 4 H+, proton [thylakoidLumen]
   Genes: ATws_4_CG10200 and ATws_4_CG10350 and ATws_4_CG10360 and ATws_4_CG11270 and AtCg00130 and AtCg00140

331. ATPase, EC 3.6.3.14
   Adenosine 5-diphosphate [chloroplast] + Orthophosphate [chloroplast] + 4 H+, proton [thylakoidLumen] -> H2O, water [chloroplast] + Adenosine 5-triphosphate [chloroplast] + 3 H+, proton [chloroplast]
   Genes: ATws_4_CG10190 and ATws_4_CG10350 and ATws_4_CG10360 and ATws_4_CG11280 and AtCg00130 and AtCg00140

332. ATPase (reversible), EC 3.6.3.14
   H2O, water [chloroplast] + Adenosine 5-triphosphate [chloroplast] + 3 H+, proton [chloroplast] -> Adenosine 5-diphosphate [chloroplast] + Orthophosphate [chloroplast] + 4 H+, proton [thylakoidLumen]
   Genes: ATws_4_CG10190 and ATws_4_CG10350 and ATws_4_CG10360 and ATws_4_CG11280 and AtCg00130 and AtCg00140

333. ATPase, EC 3.6.3.14
   Adenosine 5-diphosphate [chloroplast] + Orthophosphate [chloroplast] + 4 H+, proton [thylakoidLumen] -> H2O, water [chloroplast] + Adenosine 5-triphosphate [chloroplast] + 3 H+, proton [chloroplast]
   Genes: ATws_4_CG10050 and ATws_4_CG10360 and ATws_4_CG10460 and ATws_4_CG11270 and AtCg00130 and AtCg00140

334. ATPase (reversible), EC 3.6.3.14
   H2O, water [chloroplast] + Adenosine 5-triphosphate [chloroplast] + 3 H+, proton [chloroplast] -> Adenosine 5-diphosphate [chloroplast] + Orthophosphate [chloroplast] + 4 H+, proton [thylakoidLumen]
   Genes: ATws_4_CG10050 and ATws_4_CG10360 and ATws_4_CG10460 and ATws_4_CG11270 and AtCg00130 and AtCg00140

335. ATPase, EC 3.6.3.14
   Adenosine 5-diphosphate [chloroplast] + Orthophosphate [chloroplast] + 4 H+, proton [thylakoidLumen] -> H2O, water [chloroplast] + Adenosine 5-triphosphate [chloroplast] + 3 H+, proton [chloroplast]
   Genes: ATws_4_CG10050 and ATws_4_CG10350 and ATws_4_CG10470 and ATws_4_CG11270 and AtCg00130 and AtCg00140

336. ATPase (reversible), EC 3.6.3.14
   H2O, water [chloroplast] + Adenosine 5-triphosphate [chloroplast] + 3 H+, proton [chloroplast] -> Adenosine 5-diphosphate [chloroplast] + Orthophosphate [chloroplast] + 4 H+, proton [thylakoidLumen]
   Genes: ATws_4_CG10050 and ATws_4_CG10350 and ATws_4_CG10470 and ATws_4_CG11270 and AtCg00130 and AtCg00140

337. ATPase, EC 3.6.3.14
   Adenosine 5-diphosphate [chloroplast] + Orthophosphate [chloroplast] + 4 H+, proton [thylakoidLumen] -> H2O, water [chloroplast] + Adenosine 5-triphosphate [chloroplast] + 3 H+, proton [chloroplast]
   Genes: ATws_4_CG10040 and ATws_4_CG10360 and ATws_4_CG10460 and ATws_4_CG11280 and AtCg00130 and AtCg00140

338. ATPase (reversible), EC 3.6.3.14
   H2O, water [chloroplast] + Adenosine 5-triphosphate [chloroplast] + 3 H+, proton [chloroplast] -> Adenosine 5-diphosphate [chloroplast] + Orthophosphate [chloroplast] + 4 H+, proton [thylakoidLumen]
   Genes: ATws_4_CG10040 and ATws_4_CG10360 and ATws_4_CG10460 and ATws_4_CG11280 and AtCg00130 and AtCg00140

339. ATPase, EC 3.6.3.14
   Adenosine 5-diphosphate [chloroplast] + Orthophosphate [chloroplast] + 4 H+, proton [thylakoidLumen] -> H2O, water [chloroplast] + Adenosine 5-triphosphate [chloroplast] + 3 H+, proton [chloroplast]
   Genes: ATws_4_CG10040 and ATws_4_CG10350 and ATws_4_CG10470 and ATws_4_CG11280 and AtCg00130 and AtCg00140

340. ATPase (reversible), EC 3.6.3.14
   H2O, water [chloroplast] + Adenosine 5-triphosphate [chloroplast] + 3 H+, proton [chloroplast] -> Adenosine 5-diphosphate [chloroplast] + Orthophosphate [chloroplast] + 4 H+, proton [thylakoidLumen]
   Genes: ATws_4_CG10040 and ATws_4_CG10350 and ATws_4_CG10470 and ATws_4_CG11280 and AtCg00130 and AtCg00140

341. ATPase, EC 3.6.3.14
   Adenosine 5-diphosphate [chloroplast] + Orthophosphate [chloroplast] + 4 H+, proton [thylakoidLumen] -> H2O, water [chloroplast] + Adenosine 5-triphosphate [chloroplast] + 3 H+, proton [chloroplast]
   Genes: ATws_4_CG10350 and ATws_4_CG10540 and ATws_4_CG11270 and ATws_4_CG11280 and AtCg00130 and AtCg00140

342. ATPase (reversible), EC 3.6.3.14
   H2O, water [chloroplast] + Adenosine 5-triphosphate [chloroplast] + 3 H+, proton [chloroplast] -> Adenosine 5-diphosphate [chloroplast] + Orthophosphate [chloroplast] + 4 H+, proton [thylakoidLumen]
   Genes: ATws_4_CG10350 and ATws_4_CG10540 and ATws_4_CG11270 and ATws_4_CG11280 and AtCg00130 and AtCg00140

343. ATPase, EC 3.6.3.14
   Adenosine 5-diphosphate [chloroplast] + Orthophosphate [chloroplast] + 4 H+, proton [thylakoidLumen] -> H2O, water [chloroplast] + Adenosine 5-triphosphate [chloroplast] + 3 H+, proton [chloroplast]
   Genes: ATws_4_CG10130 and ATws_4_CG10350 and ATws_4_CG10360 and ATws_4_CG11270 and AtCg00130 and AtCg00140

344. ATPase (reversible), EC 3.6.3.14
   H2O, water [chloroplast] + Adenosine 5-triphosphate [chloroplast] + 3 H+, proton [chloroplast] -> Adenosine 5-diphosphate [chloroplast] + Orthophosphate [chloroplast] + 4 H+, proton [thylakoidLumen]
   Genes: ATws_4_CG10130 and ATws_4_CG10350 and ATws_4_CG10360 and ATws_4_CG11270 and AtCg00130 and AtCg00140

345. ATPase, EC 3.6.3.14
   Adenosine 5-diphosphate [chloroplast] + Orthophosphate [chloroplast] + 4 H+, proton [thylakoidLumen] -> H2O, water [chloroplast] + Adenosine 5-triphosphate [chloroplast] + 3 H+, proton [chloroplast]
   Genes: ATws_4_CG10120 and ATws_4_CG10350 and ATws_4_CG10360 and ATws_4_CG11280 and AtCg00130 and AtCg00140

346. ATPase (reversible), EC 3.6.3.14
   H2O, water [chloroplast] + Adenosine 5-triphosphate [chloroplast] + 3 H+, proton [chloroplast] -> Adenosine 5-diphosphate [chloroplast] + Orthophosphate [chloroplast] + 4 H+, proton [thylakoidLumen]
   Genes: ATws_4_CG10120 and ATws_4_CG10350 and ATws_4_CG10360 and ATws_4_CG11280 and AtCg00130 and AtCg00140

347. ATPase, EC 3.6.3.14
   Adenosine 5-diphosphate [chloroplast] + Orthophosphate [chloroplast] + 4 H+, proton [thylakoidLumen] -> H2O, water [chloroplast] + Adenosine 5-triphosphate [chloroplast] + 3 H+, proton [chloroplast]
   Genes: ATws_4_CG10050 and ATws_4_CG10350 and ATws_4_CG10360 and ATws_4_CG11270 and AtCg00130 and AtCg00140

348. ATPase (reversible), EC 3.6.3.14
   H2O, water [chloroplast] + Adenosine 5-triphosphate [chloroplast] + 3 H+, proton [chloroplast] -> Adenosine 5-diphosphate [chloroplast] + Orthophosphate [chloroplast] + 4 H+, proton [thylakoidLumen]
   Genes: ATws_4_CG10050 and ATws_4_CG10350 and ATws_4_CG10360 and ATws_4_CG11270 and AtCg00130 and AtCg00140

349. ATPase, EC 3.6.3.14
   Adenosine 5-diphosphate [chloroplast] + Orthophosphate [chloroplast] + 4 H+, proton [thylakoidLumen] -> H2O, water [chloroplast] + Adenosine 5-triphosphate [chloroplast] + 3 H+, proton [chloroplast]
   Genes: ATws_4_CG10040 and ATws_4_CG10350 and ATws_4_CG10360 and ATws_4_CG11280 and AtCg00130 and AtCg00140

350. ATPase (reversible), EC 3.6.3.14
   H2O, water [chloroplast] + Adenosine 5-triphosphate [chloroplast] + 3 H+, proton [chloroplast] -> Adenosine 5-diphosphate [chloroplast] + Orthophosphate [chloroplast] + 4 H+, proton [thylakoidLumen]
   Genes: ATws_4_CG10040 and ATws_4_CG10350 and ATws_4_CG10360 and ATws_4_CG11280 and AtCg00130 and AtCg00140

351. ATPase, EC 3.6.3.14
   Adenosine 5-diphosphate [chloroplast] + Orthophosphate [chloroplast] + 4 H+, proton [thylakoidLumen] -> H2O, water [chloroplast] + Adenosine 5-triphosphate [chloroplast] + 3 H+, proton [chloroplast]
   Genes: ATws_4_CG10190 and ATws_4_CG10200 and ATws_4_CG10650 and ATws_4_CG10660 and AtCg00130 and AtCg00140

352. ATPase (reversible), EC 3.6.3.14
   H2O, water [chloroplast] + Adenosine 5-triphosphate [chloroplast] + 3 H+, proton [chloroplast] -> Adenosine 5-diphosphate [chloroplast] + Orthophosphate [chloroplast] + 4 H+, proton [thylakoidLumen]
   Genes: ATws_4_CG10190 and ATws_4_CG10200 and ATws_4_CG10650 and ATws_4_CG10660 and AtCg00130 and AtCg00140

353. ATPase, EC 3.6.3.14
   Adenosine 5-diphosphate [chloroplast] + Orthophosphate [chloroplast] + 4 H+, proton [thylakoidLumen] -> H2O, water [chloroplast] + Adenosine 5-triphosphate [chloroplast] + 3 H+, proton [chloroplast]
   Genes: ATws_4_CG10130 and ATws_4_CG10190 and ATws_4_CG10650 and ATws_4_CG10660 and AtCg00130 and AtCg00140

354. ATPase (reversible), EC 3.6.3.14
   H2O, water [chloroplast] + Adenosine 5-triphosphate [chloroplast] + 3 H+, proton [chloroplast] -> Adenosine 5-diphosphate [chloroplast] + Orthophosphate [chloroplast] + 4 H+, proton [thylakoidLumen]
   Genes: ATws_4_CG10130 and ATws_4_CG10190 and ATws_4_CG10650 and ATws_4_CG10660 and AtCg00130 and AtCg00140

355. ATPase, EC 3.6.3.14
   Adenosine 5-diphosphate [chloroplast] + Orthophosphate [chloroplast] + 4 H+, proton [thylakoidLumen] -> H2O, water [chloroplast] + Adenosine 5-triphosphate [chloroplast] + 3 H+, proton [chloroplast]
   Genes: ATws_4_CG10120 and ATws_4_CG10200 and ATws_4_CG10650 and ATws_4_CG10660 and AtCg00130 and AtCg00140

356. ATPase (reversible), EC 3.6.3.14
   H2O, water [chloroplast] + Adenosine 5-triphosphate [chloroplast] + 3 H+, proton [chloroplast] -> Adenosine 5-diphosphate [chloroplast] + Orthophosphate [chloroplast] + 4 H+, proton [thylakoidLumen]
   Genes: ATws_4_CG10120 and ATws_4_CG10200 and ATws_4_CG10650 and ATws_4_CG10660 and AtCg00130 and AtCg00140

357. ATPase, EC 3.6.3.14
   Adenosine 5-diphosphate [chloroplast] + Orthophosphate [chloroplast] + 4 H+, proton [thylakoidLumen] -> H2O, water [chloroplast] + Adenosine 5-triphosphate [chloroplast] + 3 H+, proton [chloroplast]
   Genes: ATws_4_CG10190 and ATws_4_CG10200 and ATws_4_CG10540 and ATws_4_CG10650 and AtCg00130 and AtCg00140

358. ATPase (reversible), EC 3.6.3.14
   H2O, water [chloroplast] + Adenosine 5-triphosphate [chloroplast] + 3 H+, proton [chloroplast] -> Adenosine 5-diphosphate [chloroplast] + Orthophosphate [chloroplast] + 4 H+, proton [thylakoidLumen]
   Genes: ATws_4_CG10190 and ATws_4_CG10200 and ATws_4_CG10540 and ATws_4_CG10650 and AtCg00130 and AtCg00140

359. ATPase, EC 3.6.3.14
   Adenosine 5-diphosphate [chloroplast] + Orthophosphate [chloroplast] + 4 H+, proton [thylakoidLumen] -> H2O, water [chloroplast] + Adenosine 5-triphosphate [chloroplast] + 3 H+, proton [chloroplast]
   Genes: ATws_4_CG10120 and ATws_4_CG10130 and ATws_4_CG10650 and ATws_4_CG10660 and AtCg00130 and AtCg00140

360. ATPase (reversible), EC 3.6.3.14
   H2O, water [chloroplast] + Adenosine 5-triphosphate [chloroplast] + 3 H+, proton [chloroplast] -> Adenosine 5-diphosphate [chloroplast] + Orthophosphate [chloroplast] + 4 H+, proton [thylakoidLumen]
   Genes: ATws_4_CG10120 and ATws_4_CG10130 and ATws_4_CG10650 and ATws_4_CG10660 and AtCg00130 and AtCg00140

361. ATPase, EC 3.6.3.14
   Adenosine 5-diphosphate [chloroplast] + Orthophosphate [chloroplast] + 4 H+, proton [thylakoidLumen] -> H2O, water [chloroplast] + Adenosine 5-triphosphate [chloroplast] + 3 H+, proton [chloroplast]
   Genes: ATws_4_CG10050 and ATws_4_CG10190 and ATws_4_CG10650 and ATws_4_CG10660 and AtCg00130 and AtCg00140

362. ATPase (reversible), EC 3.6.3.14
   H2O, water [chloroplast] + Adenosine 5-triphosphate [chloroplast] + 3 H+, proton [chloroplast] -> Adenosine 5-diphosphate [chloroplast] + Orthophosphate [chloroplast] + 4 H+, proton [thylakoidLumen]
   Genes: ATws_4_CG10050 and ATws_4_CG10190 and ATws_4_CG10650 and ATws_4_CG10660 and AtCg00130 and AtCg00140

363. ATPase, EC 3.6.3.14
   Adenosine 5-diphosphate [chloroplast] + Orthophosphate [chloroplast] + 4 H+, proton [thylakoidLumen] -> H2O, water [chloroplast] + Adenosine 5-triphosphate [chloroplast] + 3 H+, proton [chloroplast]
   Genes: ATws_4_CG10360 and ATws_4_CG10460 and ATws_4_CG11270 and ATws_4_CG11280 and AtCg00130 and AtCg00140

364. ATPase (reversible), EC 3.6.3.14
   H2O, water [chloroplast] + Adenosine 5-triphosphate [chloroplast] + 3 H+, proton [chloroplast] -> Adenosine 5-diphosphate [chloroplast] + Orthophosphate [chloroplast] + 4 H+, proton [thylakoidLumen]
   Genes: ATws_4_CG10360 and ATws_4_CG10460 and ATws_4_CG11270 and ATws_4_CG11280 and AtCg00130 and AtCg00140

365. ATPase, EC 3.6.3.14
   Adenosine 5-diphosphate [chloroplast] + Orthophosphate [chloroplast] + 4 H+, proton [thylakoidLumen] -> H2O, water [chloroplast] + Adenosine 5-triphosphate [chloroplast] + 3 H+, proton [chloroplast]
   Genes: ATws_4_CG10040 and ATws_4_CG10200 and ATws_4_CG10650 and ATws_4_CG10660 and AtCg00130 and AtCg00140

366. ATPase (reversible), EC 3.6.3.14
   H2O, water [chloroplast] + Adenosine 5-triphosphate [chloroplast] + 3 H+, proton [chloroplast] -> Adenosine 5-diphosphate [chloroplast] + Orthophosphate [chloroplast] + 4 H+, proton [thylakoidLumen]
   Genes: ATws_4_CG10040 and ATws_4_CG10200 and ATws_4_CG10650 and ATws_4_CG10660 and AtCg00130 and AtCg00140

367. ATPase, EC 3.6.3.14
   Adenosine 5-diphosphate [chloroplast] + Orthophosphate [chloroplast] + 4 H+, proton [thylakoidLumen] -> H2O, water [chloroplast] + Adenosine 5-triphosphate [chloroplast] + 3 H+, proton [chloroplast]
   Genes: ATws_4_CG10190 and ATws_4_CG10200 and ATws_4_CG10470 and ATws_4_CG10650 and AtCg00130 and AtCg00140

368. ATPase (reversible), EC 3.6.3.14
   H2O, water [chloroplast] + Adenosine 5-triphosphate [chloroplast] + 3 H+, proton [chloroplast] -> Adenosine 5-diphosphate [chloroplast] + Orthophosphate [chloroplast] + 4 H+, proton [thylakoidLumen]
   Genes: ATws_4_CG10190 and ATws_4_CG10200 and ATws_4_CG10470 and ATws_4_CG10650 and AtCg00130 and AtCg00140

369. ATPase, EC 3.6.3.14
   Adenosine 5-diphosphate [chloroplast] + Orthophosphate [chloroplast] + 4 H+, proton [thylakoidLumen] -> H2O, water [chloroplast] + Adenosine 5-triphosphate [chloroplast] + 3 H+, proton [chloroplast]
   Genes: ATws_4_CG10190 and ATws_4_CG10200 and ATws_4_CG10460 and ATws_4_CG10660 and AtCg00130 and AtCg00140

370. ATPase (reversible), EC 3.6.3.14
   H2O, water [chloroplast] + Adenosine 5-triphosphate [chloroplast] + 3 H+, proton [chloroplast] -> Adenosine 5-diphosphate [chloroplast] + Orthophosphate [chloroplast] + 4 H+, proton [thylakoidLumen]
   Genes: ATws_4_CG10190 and ATws_4_CG10200 and ATws_4_CG10460 and ATws_4_CG10660 and AtCg00130 and AtCg00140

371. ATPase, EC 3.6.3.14
   Adenosine 5-diphosphate [chloroplast] + Orthophosphate [chloroplast] + 4 H+, proton [thylakoidLumen] -> H2O, water [chloroplast] + Adenosine 5-triphosphate [chloroplast] + 3 H+, proton [chloroplast]
   Genes: ATws_4_CG10130 and ATws_4_CG10190 and ATws_4_CG10540 and ATws_4_CG10650 and AtCg00130 and AtCg00140

372. ATPase (reversible), EC 3.6.3.14
   H2O, water [chloroplast] + Adenosine 5-triphosphate [chloroplast] + 3 H+, proton [chloroplast] -> Adenosine 5-diphosphate [chloroplast] + Orthophosphate [chloroplast] + 4 H+, proton [thylakoidLumen]
   Genes: ATws_4_CG10130 and ATws_4_CG10190 and ATws_4_CG10540 and ATws_4_CG10650 and AtCg00130 and AtCg00140

373. ATPase, EC 3.6.3.14
   Adenosine 5-diphosphate [chloroplast] + Orthophosphate [chloroplast] + 4 H+, proton [thylakoidLumen] -> H2O, water [chloroplast] + Adenosine 5-triphosphate [chloroplast] + 3 H+, proton [chloroplast]
   Genes: ATws_4_CG10120 and ATws_4_CG10200 and ATws_4_CG10540 and ATws_4_CG10650 and AtCg00130 and AtCg00140

374. ATPase (reversible), EC 3.6.3.14
   H2O, water [chloroplast] + Adenosine 5-triphosphate [chloroplast] + 3 H+, proton [chloroplast] -> Adenosine 5-diphosphate [chloroplast] + Orthophosphate [chloroplast] + 4 H+, proton [thylakoidLumen]
   Genes: ATws_4_CG10120 and ATws_4_CG10200 and ATws_4_CG10540 and ATws_4_CG10650 and AtCg00130 and AtCg00140

375. ATPase, EC 3.6.3.14
   Adenosine 5-diphosphate [chloroplast] + Orthophosphate [chloroplast] + 4 H+, proton [thylakoidLumen] -> H2O, water [chloroplast] + Adenosine 5-triphosphate [chloroplast] + 3 H+, proton [chloroplast]
   Genes: ATws_4_CG10050 and ATws_4_CG10120 and ATws_4_CG10650 and ATws_4_CG10660 and AtCg00130 and AtCg00140

376. ATPase (reversible), EC 3.6.3.14
   H2O, water [chloroplast] + Adenosine 5-triphosphate [chloroplast] + 3 H+, proton [chloroplast] -> Adenosine 5-diphosphate [chloroplast] + Orthophosphate [chloroplast] + 4 H+, proton [thylakoidLumen]
   Genes: ATws_4_CG10050 and ATws_4_CG10120 and ATws_4_CG10650 and ATws_4_CG10660 and AtCg00130 and AtCg00140

377. ATPase, EC 3.6.3.14
   Adenosine 5-diphosphate [chloroplast] + Orthophosphate [chloroplast] + 4 H+, proton [thylakoidLumen] -> H2O, water [chloroplast] + Adenosine 5-triphosphate [chloroplast] + 3 H+, proton [chloroplast]
   Genes: ATws_4_CG10040 and ATws_4_CG10130 and ATws_4_CG10650 and ATws_4_CG10660 and AtCg00130 and AtCg00140

378. ATPase (reversible), EC 3.6.3.14
   H2O, water [chloroplast] + Adenosine 5-triphosphate [chloroplast] + 3 H+, proton [chloroplast] -> Adenosine 5-diphosphate [chloroplast] + Orthophosphate [chloroplast] + 4 H+, proton [thylakoidLumen]
   Genes: ATws_4_CG10040 and ATws_4_CG10130 and ATws_4_CG10650 and ATws_4_CG10660 and AtCg00130 and AtCg00140

379. ATPase, EC 3.6.3.14
   Adenosine 5-diphosphate [chloroplast] + Orthophosphate [chloroplast] + 4 H+, proton [thylakoidLumen] -> H2O, water [chloroplast] + Adenosine 5-triphosphate [chloroplast] + 3 H+, proton [chloroplast]
   Genes: ATws_4_CG10130 and ATws_4_CG10190 and ATws_4_CG10470 and ATws_4_CG10650 and AtCg00130 and AtCg00140

380. ATPase (reversible), EC 3.6.3.14
   H2O, water [chloroplast] + Adenosine 5-triphosphate [chloroplast] + 3 H+, proton [chloroplast] -> Adenosine 5-diphosphate [chloroplast] + Orthophosphate [chloroplast] + 4 H+, proton [thylakoidLumen]
   Genes: ATws_4_CG10130 and ATws_4_CG10190 and ATws_4_CG10470 and ATws_4_CG10650 and AtCg00130 and AtCg00140

381. ATPase, EC 3.6.3.14
   Adenosine 5-diphosphate [chloroplast] + Orthophosphate [chloroplast] + 4 H+, proton [thylakoidLumen] -> H2O, water [chloroplast] + Adenosine 5-triphosphate [chloroplast] + 3 H+, proton [chloroplast]
   Genes: ATws_4_CG10130 and ATws_4_CG10190 and ATws_4_CG10460 and ATws_4_CG10660 and AtCg00130 and AtCg00140

382. ATPase (reversible), EC 3.6.3.14
   H2O, water [chloroplast] + Adenosine 5-triphosphate [chloroplast] + 3 H+, proton [chloroplast] -> Adenosine 5-diphosphate [chloroplast] + Orthophosphate [chloroplast] + 4 H+, proton [thylakoidLumen]
   Genes: ATws_4_CG10130 and ATws_4_CG10190 and ATws_4_CG10460 and ATws_4_CG10660 and AtCg00130 and AtCg00140

383. ATPase, EC 3.6.3.14
   Adenosine 5-diphosphate [chloroplast] + Orthophosphate [chloroplast] + 4 H+, proton [thylakoidLumen] -> H2O, water [chloroplast] + Adenosine 5-triphosphate [chloroplast] + 3 H+, proton [chloroplast]
   Genes: ATws_4_CG10120 and ATws_4_CG10200 and ATws_4_CG10470 and ATws_4_CG10650 and AtCg00130 and AtCg00140

384. ATPase (reversible), EC 3.6.3.14
   H2O, water [chloroplast] + Adenosine 5-triphosphate [chloroplast] + 3 H+, proton [chloroplast] -> Adenosine 5-diphosphate [chloroplast] + Orthophosphate [chloroplast] + 4 H+, proton [thylakoidLumen]
   Genes: ATws_4_CG10120 and ATws_4_CG10200 and ATws_4_CG10470 and ATws_4_CG10650 and AtCg00130 and AtCg00140

385. photosystem II, EC 1.10.3.9
   2 H2O, water [chloroplast] + 4 H+, proton [chloroplast] + 4 Photon [chloroplast] + 2 Plastoquinone-9 [chloroplast] -> O2, oxygen [chloroplast] + 4 H+, proton [thylakoidLumen] + 2 Plastoquinol-9 [chloroplast]
   Genes: ATws_4_CG10400 and ATws_4_CG10720 and ATws_4_CG10820 and ATws_4_CG11260 and AtCg00070 and AtCg00080 and AtCg00220 and AtCg00270 and AtCg00300 and AtCg00550 and AtCg00560 and AtCg00570 and AtCg00580 and AtCg00690 and AtCg00700 and ATws_4_1G15590 and ATws_4_1G43070 and ATws_4_1G60760 and ATws_4_1G71530 and ATws_4_2G14110 and ATws_4_2G29430 and ATws_4_3G30190 and ATws_4_4G28450 and ATws_4_5G64980

386. Plastoquinol:oxidized-plastocyanin oxidoreductase, EC 7.1.1.6
   2 H+, proton [chloroplast] + 2 Oxidized plastocyanin [chloroplast] + Plastoquinol-9 [chloroplast] -> 4 H+, proton [thylakoidLumen] + 2 Reduced plastocyanin [chloroplast] + Plastoquinone-9 [chloroplast]
   Genes: ATws_4_4G13890

387. photosystem I, EC 1.97.1.12
   Oxidized ferredoxin + Photon + Reduced plastocyanin -> Reduced ferredoxin + Oxidized plastocyanin  (chloroplast)
   Genes: ATws_4_CG10420 and ATws_4_CG10430 and AtCg00510 and AtCg00630 and AtCg01060 and ATws_4_1G17300 and ATws_4_1G37200 and ATws_4_1G38120 and ATws_4_1G51380 and ATws_4_2G45300 and ATws_4_3G25280 and ATws_4_4G13370 and ATws_4_4G22270 and ATws_4_4G36070 and ATws_4_5G62380

388. ferredoxin---quinone oxidoreductase (H+-translocating); NDH-1L complex; 7.1.1.10, EC 7.1.1.-
   6 H+, proton [chloroplast] + 2 Reduced ferredoxin [chloroplast] + Plastoquinone-9 [chloroplast] -> 4 H+, proton [thylakoidLumen] + 2 Oxidized ferredoxin [chloroplast] + Plastoquinol-9 [chloroplast]
   Genes: ATws_4_CG10330

389. photosystem I, EC 1.97.1.12
   Oxidized ferredoxin + Photon + Reduced plastocyanin -> Reduced ferredoxin + Oxidized plastocyanin  (chloroplast)
   Genes: ATws_4_CG10260 and ATws_4_CG10320 and AtCg00510 and AtCg00630 and AtCg01060 and ATws_4_1G17300 and ATws_4_1G37200 and ATws_4_1G38120 and ATws_4_1G51380 and ATws_4_2G45300 and ATws_4_3G25280 and ATws_4_4G13370 and ATws_4_4G22270 and ATws_4_4G36070 and ATws_4_5G62380

390. ferredoxin---quinone oxidoreductase (H+-translocating); NDH-1L complex; 7.1.1.10, EC 7.1.1.-
   6 H+, proton [chloroplast] + 2 Reduced ferredoxin [chloroplast] + Plastoquinone-9 [chloroplast] -> 4 H+, proton [thylakoidLumen] + 2 Oxidized ferredoxin [chloroplast] + Plastoquinol-9 [chloroplast]
   Genes: ATws_4_CG11050

391. photosystem I, EC 1.97.1.12
   Oxidized ferredoxin + Photon + Reduced plastocyanin -> Reduced ferredoxin + Oxidized plastocyanin  (chloroplast)
   Genes: ATws_4_CG10260 and ATws_4_CG10270 and AtCg00510 and AtCg00630 and AtCg01060 and ATws_4_1G17300 and ATws_4_1G37200 and ATws_4_1G38120 and ATws_4_1G51380 and ATws_4_2G45300 and ATws_4_3G25280 and ATws_4_4G13370 and ATws_4_4G22270 and ATws_4_4G36070 and ATws_4_5G62380

392. ferredoxin---quinone oxidoreductase (H+-translocating); NDH-1L complex; 7.1.1.10, EC 7.1.1.-
   6 H+, proton [chloroplast] + 2 Reduced ferredoxin [chloroplast] + Plastoquinone-9 [chloroplast] -> 4 H+, proton [thylakoidLumen] + 2 Oxidized ferredoxin [chloroplast] + Plastoquinol-9 [chloroplast]
   Genes: ATws_4_CG11180

393. photosystem I, EC 1.97.1.12
   Oxidized ferredoxin + Photon + Reduced plastocyanin -> Reduced ferredoxin + Oxidized plastocyanin  (chloroplast)
   Genes: ATws_4_CG10420 and ATws_4_CG10510 and AtCg00510 and AtCg00630 and AtCg01060 and ATws_4_1G17300 and ATws_4_1G37200 and ATws_4_1G38120 and ATws_4_1G48170 and ATws_4_1G51380 and ATws_4_2G45300 and ATws_4_4G13370 and ATws_4_4G22270 and ATws_4_4G36070 and ATws_4_5G62380

394. ferredoxin---quinone oxidoreductase (H+-translocating); NDH-1L complex; 7.1.1.10, EC 7.1.1.-
   6 H+, proton [chloroplast] + 2 Reduced ferredoxin [chloroplast] + Plastoquinone-9 [chloroplast] -> 4 H+, proton [thylakoidLumen] + 2 Oxidized ferredoxin [chloroplast] + Plastoquinol-9 [chloroplast]
   Genes: ATws_4_CG11190

395. photosystem I, EC 1.97.1.12
   Oxidized ferredoxin + Photon + Reduced plastocyanin -> Reduced ferredoxin + Oxidized plastocyanin  (chloroplast)
   Genes: ATws_4_CG10420 and ATws_4_CG10430 and AtCg00510 and AtCg00630 and AtCg01060 and ATws_4_1G17300 and ATws_4_1G37200 and ATws_4_1G38120 and ATws_4_1G48170 and ATws_4_1G51380 and ATws_4_2G45300 and ATws_4_4G13370 and ATws_4_4G22270 and ATws_4_4G36070 and ATws_4_5G62380

396. ferredoxin---quinone oxidoreductase (H+-translocating); NDH-1L complex; 7.1.1.10, EC 7.1.1.-
   6 H+, proton [chloroplast] + 2 Reduced ferredoxin [chloroplast] + Plastoquinone-9 [chloroplast] -> 4 H+, proton [thylakoidLumen] + 2 Oxidized ferredoxin [chloroplast] + Plastoquinol-9 [chloroplast]
   Genes: ATws_4_1G23050

397. photosystem I, EC 1.97.1.12
   Oxidized ferredoxin + Photon + Reduced plastocyanin -> Reduced ferredoxin + Oxidized plastocyanin  (chloroplast)
   Genes: ATws_4_CG10310 and ATws_4_CG10510 and AtCg00510 and AtCg00630 and AtCg01060 and ATws_4_1G17300 and ATws_4_1G37200 and ATws_4_1G38120 and ATws_4_1G48170 and ATws_4_1G51380 and ATws_4_2G45300 and ATws_4_4G13370 and ATws_4_4G22270 and ATws_4_4G36070 and ATws_4_5G62380

398. ferredoxin---quinone oxidoreductase (H+-translocating); NDH-1L complex; 7.1.1.10, EC 7.1.1.-
   6 H+, proton [chloroplast] + 2 Reduced ferredoxin [chloroplast] + Plastoquinone-9 [chloroplast] -> 4 H+, proton [thylakoidLumen] + 2 Oxidized ferredoxin [chloroplast] + Plastoquinol-9 [chloroplast]
   Genes: ATws_4_1G24850

399. photosystem I, EC 1.97.1.12
   Oxidized ferredoxin + Photon + Reduced plastocyanin -> Reduced ferredoxin + Oxidized plastocyanin  (chloroplast)
   Genes: ATws_4_CG10260 and ATws_4_CG10510 and AtCg00510 and AtCg00630 and AtCg01060 and ATws_4_1G17300 and ATws_4_1G37200 and ATws_4_1G38120 and ATws_4_1G48170 and ATws_4_1G51380 and ATws_4_2G45300 and ATws_4_4G13370 and ATws_4_4G22270 and ATws_4_4G36070 and ATws_4_5G62380

400. ferredoxin---quinone oxidoreductase (H+-translocating); NDH-1L complex; 7.1.1.10, EC 7.1.1.-
   6 H+, proton [chloroplast] + 2 Reduced ferredoxin [chloroplast] + Plastoquinone-9 [chloroplast] -> 4 H+, proton [thylakoidLumen] + 2 Oxidized ferredoxin [chloroplast] + Plastoquinol-9 [chloroplast]
   Genes: ATws_4_1G27470

401. photosystem I, EC 1.97.1.12
   Oxidized ferredoxin + Photon + Reduced plastocyanin -> Reduced ferredoxin + Oxidized plastocyanin  (chloroplast)
   Genes: ATws_4_CG10320 and ATws_4_CG10420 and AtCg00510 and AtCg00630 and AtCg01060 and ATws_4_1G17300 and ATws_4_1G37200 and ATws_4_1G38120 and ATws_4_1G48170 and ATws_4_1G51380 and ATws_4_2G45300 and ATws_4_4G13370 and ATws_4_4G22270 and ATws_4_4G36070 and ATws_4_5G62380

402. ferredoxin---quinone oxidoreductase (H+-translocating); NDH-1L complex; 7.1.1.10, EC 7.1.1.-
   6 H+, proton [chloroplast] + 2 Reduced ferredoxin [chloroplast] + Plastoquinone-9 [chloroplast] -> 4 H+, proton [thylakoidLumen] + 2 Oxidized ferredoxin [chloroplast] + Plastoquinol-9 [chloroplast]
   Genes: ATws_4_1G63690

403. photosystem I, EC 1.97.1.12
   Oxidized ferredoxin + Photon + Reduced plastocyanin -> Reduced ferredoxin + Oxidized plastocyanin  (chloroplast)
   Genes: ATws_4_CG10310 and ATws_4_CG10430 and AtCg00510 and AtCg00630 and AtCg01060 and ATws_4_1G17300 and ATws_4_1G37200 and ATws_4_1G38120 and ATws_4_1G48170 and ATws_4_1G51380 and ATws_4_2G45300 and ATws_4_4G13370 and ATws_4_4G22270 and ATws_4_4G36070 and ATws_4_5G62380

404. ferredoxin---quinone oxidoreductase (H+-translocating); NDH-1L complex; 7.1.1.10, EC 7.1.1.-
   6 H+, proton [chloroplast] + 2 Reduced ferredoxin [chloroplast] + Plastoquinone-9 [chloroplast] -> 4 H+, proton [thylakoidLumen] + 2 Oxidized ferredoxin [chloroplast] + Plastoquinol-9 [chloroplast]
   Genes: ATws_4_1G67580

405. photosystem I, EC 1.97.1.12
   Oxidized ferredoxin + Photon + Reduced plastocyanin -> Reduced ferredoxin + Oxidized plastocyanin  (chloroplast)
   Genes: ATws_4_CG10270 and ATws_4_CG10420 and AtCg00510 and AtCg00630 and AtCg01060 and ATws_4_1G17300 and ATws_4_1G37200 and ATws_4_1G38120 and ATws_4_1G48170 and ATws_4_1G51380 and ATws_4_2G45300 and ATws_4_4G13370 and ATws_4_4G22270 and ATws_4_4G36070 and ATws_4_5G62380

406. ferredoxin---quinone oxidoreductase (H+-translocating); NDH-1L complex; 7.1.1.10, EC 7.1.1.-
   6 H+, proton [chloroplast] + 2 Reduced ferredoxin [chloroplast] + Plastoquinone-9 [chloroplast] -> 4 H+, proton [thylakoidLumen] + 2 Oxidized ferredoxin [chloroplast] + Plastoquinol-9 [chloroplast]
   Genes: ATws_4_2G38000

407. photosystem I, EC 1.97.1.12
   Oxidized ferredoxin + Photon + Reduced plastocyanin -> Reduced ferredoxin + Oxidized plastocyanin  (chloroplast)
   Genes: ATws_4_CG10260 and ATws_4_CG10430 and AtCg00510 and AtCg00630 and AtCg01060 and ATws_4_1G17300 and ATws_4_1G37200 and ATws_4_1G38120 and ATws_4_1G48170 and ATws_4_1G51380 and ATws_4_2G45300 and ATws_4_4G13370 and ATws_4_4G22270 and ATws_4_4G36070 and ATws_4_5G62380

408. ferredoxin---quinone oxidoreductase (H+-translocating); NDH-1L complex; 7.1.1.10, EC 7.1.1.-
   6 H+, proton [chloroplast] + 2 Reduced ferredoxin [chloroplast] + Plastoquinone-9 [chloroplast] -> 4 H+, proton [thylakoidLumen] + 2 Oxidized ferredoxin [chloroplast] + Plastoquinol-9 [chloroplast]
   Genes: ATws_4_3G10510

409. photosystem I, EC 1.97.1.12
   Oxidized ferredoxin + Photon + Reduced plastocyanin -> Reduced ferredoxin + Oxidized plastocyanin  (chloroplast)
   Genes: ATws_4_CG10310 and ATws_4_CG10510 and AtCg00510 and AtCg00630 and AtCg01060 and ATws_4_1G17300 and ATws_4_1G37200 and ATws_4_1G38120 and ATws_4_1G51380 and ATws_4_2G45300 and ATws_4_3G25280 and ATws_4_4G13370 and ATws_4_4G22270 and ATws_4_4G36070 and ATws_4_5G62380

410. ferredoxin---quinone oxidoreductase (H+-translocating); NDH-1L complex; 7.1.1.10, EC 7.1.1.-
   6 H+, proton [chloroplast] + 2 Reduced ferredoxin [chloroplast] + Plastoquinone-9 [chloroplast] -> 4 H+, proton [thylakoidLumen] + 2 Oxidized ferredoxin [chloroplast] + Plastoquinol-9 [chloroplast]
   Genes: ATws_4_CG10340

411. photosystem I, EC 1.97.1.12
   Oxidized ferredoxin + Photon + Reduced plastocyanin -> Reduced ferredoxin + Oxidized plastocyanin  (chloroplast)
   Genes: ATws_4_CG10310 and ATws_4_CG10320 and AtCg00510 and AtCg00630 and AtCg01060 and ATws_4_1G17300 and ATws_4_1G37200 and ATws_4_1G38120 and ATws_4_1G48170 and ATws_4_1G51380 and ATws_4_2G45300 and ATws_4_4G13370 and ATws_4_4G22270 and ATws_4_4G36070 and ATws_4_5G62380

412. ferredoxin---quinone oxidoreductase (H+-translocating); NDH-1L complex; 7.1.1.10, EC 7.1.1.-
   6 H+, proton [chloroplast] + 2 Reduced ferredoxin [chloroplast] + Plastoquinone-9 [chloroplast] -> 4 H+, proton [thylakoidLumen] + 2 Oxidized ferredoxin [chloroplast] + Plastoquinol-9 [chloroplast]
   Genes: ATws_4_3G25400

413. photosystem I, EC 1.97.1.12
   Oxidized ferredoxin + Photon + Reduced plastocyanin -> Reduced ferredoxin + Oxidized plastocyanin  (chloroplast)
   Genes: ATws_4_CG10270 and ATws_4_CG10310 and AtCg00510 and AtCg00630 and AtCg01060 and ATws_4_1G17300 and ATws_4_1G37200 and ATws_4_1G38120 and ATws_4_1G48170 and ATws_4_1G51380 and ATws_4_2G45300 and ATws_4_4G13370 and ATws_4_4G22270 and ATws_4_4G36070 and ATws_4_5G62380

414. ferredoxin---quinone oxidoreductase (H+-translocating); NDH-1L complex; 7.1.1.10, EC 7.1.1.-
   6 H+, proton [chloroplast] + 2 Reduced ferredoxin [chloroplast] + Plastoquinone-9 [chloroplast] -> 4 H+, proton [thylakoidLumen] + 2 Oxidized ferredoxin [chloroplast] + Plastoquinol-9 [chloroplast]
   Genes: ATws_4_4G45120

415. photosystem I, EC 1.97.1.12
   Oxidized ferredoxin + Photon + Reduced plastocyanin -> Reduced ferredoxin + Oxidized plastocyanin  (chloroplast)
   Genes: ATws_4_CG10260 and ATws_4_CG10320 and AtCg00510 and AtCg00630 and AtCg01060 and ATws_4_1G17300 and ATws_4_1G37200 and ATws_4_1G38120 and ATws_4_1G48170 and ATws_4_1G51380 and ATws_4_2G45300 and ATws_4_4G13370 and ATws_4_4G22270 and ATws_4_4G36070 and ATws_4_5G62380

416. ferredoxin---quinone oxidoreductase (H+-translocating); NDH-1L complex; 7.1.1.10, EC 7.1.1.-
   6 H+, proton [chloroplast] + 2 Reduced ferredoxin [chloroplast] + Plastoquinone-9 [chloroplast] -> 4 H+, proton [thylakoidLumen] + 2 Oxidized ferredoxin [chloroplast] + Plastoquinol-9 [chloroplast]
   Genes: ATws_4_5G20890

417. photosystem I, EC 1.97.1.12
   Oxidized ferredoxin + Photon + Reduced plastocyanin -> Reduced ferredoxin + Oxidized plastocyanin  (chloroplast)
   Genes: ATws_4_CG10260 and ATws_4_CG10270 and AtCg00510 and AtCg00630 and AtCg01060 and ATws_4_1G17300 and ATws_4_1G37200 and ATws_4_1G38120 and ATws_4_1G48170 and ATws_4_1G51380 and ATws_4_2G45300 and ATws_4_4G13370 and ATws_4_4G22270 and ATws_4_4G36070 and ATws_4_5G62380

418. ferredoxin---quinone oxidoreductase (H+-translocating); NDH-1L complex; 7.1.1.10, EC 7.1.1.-
   6 H+, proton [chloroplast] + 2 Reduced ferredoxin [chloroplast] + Plastoquinone-9 [chloroplast] -> 4 H+, proton [thylakoidLumen] + 2 Oxidized ferredoxin [chloroplast] + Plastoquinol-9 [chloroplast]
   Genes: ATws_4_5G42630

419. photosystem I, EC 1.97.1.12
   Oxidized ferredoxin + Photon + Reduced plastocyanin -> Reduced ferredoxin + Oxidized plastocyanin  (chloroplast)
   Genes: ATws_4_CG10420 and ATws_4_CG10510 and AtCg00510 and AtCg00630 and AtCg01060 and ATws_4_1G17300 and ATws_4_1G37200 and ATws_4_1G38120 and ATws_4_1G51380 and ATws_4_2G20060 and ATws_4_2G45300 and ATws_4_3G25280 and ATws_4_4G13370 and ATws_4_4G22270 and ATws_4_5G62380

420. ferredoxin---quinone oxidoreductase (H+-translocating); NDH-1L complex; 7.1.1.10, EC 7.1.1.-
   6 H+, proton [chloroplast] + 2 Reduced ferredoxin [chloroplast] + Plastoquinone-9 [chloroplast] -> 4 H+, proton [thylakoidLumen] + 2 Oxidized ferredoxin [chloroplast] + Plastoquinol-9 [chloroplast]
   Genes: ATws_4_5G56690

421. photosystem I, EC 1.97.1.12
   Oxidized ferredoxin + Photon + Reduced plastocyanin -> Reduced ferredoxin + Oxidized plastocyanin  (chloroplast)
   Genes: ATws_4_CG10420 and ATws_4_CG10430 and AtCg00510 and AtCg00630 and AtCg01060 and ATws_4_1G17300 and ATws_4_1G37200 and ATws_4_1G38120 and ATws_4_1G51380 and ATws_4_2G20060 and ATws_4_2G45300 and ATws_4_3G25280 and ATws_4_4G13370 and ATws_4_4G22270 and ATws_4_5G62380

422. ferredoxin---quinone oxidoreductase (H+-translocating); NDH-1L complex; 7.1.1.10, EC 7.1.1.-
   6 H+, proton [chloroplast] + 2 Reduced ferredoxin [chloroplast] + Plastoquinone-9 [chloroplast] -> 4 H+, proton [thylakoidLumen] + 2 Oxidized ferredoxin [chloroplast] + Plastoquinol-9 [chloroplast]
   Genes: ATws_4_CG10440

423. photosystem I, EC 1.97.1.12
   Oxidized ferredoxin + Photon + Reduced plastocyanin -> Reduced ferredoxin + Oxidized plastocyanin  (chloroplast)
   Genes: ATws_4_CG10310 and ATws_4_CG10510 and AtCg00510 and AtCg00630 and AtCg01060 and ATws_4_1G17300 and ATws_4_1G37200 and ATws_4_1G38120 and ATws_4_1G51380 and ATws_4_2G20060 and ATws_4_2G45300 and ATws_4_3G25280 and ATws_4_4G13370 and ATws_4_4G22270 and ATws_4_5G62380

424. ferredoxin---quinone oxidoreductase (H+-translocating); NDH-1L complex; 7.1.1.10, EC 7.1.1.-
   6 H+, proton [chloroplast] + 2 Reduced ferredoxin [chloroplast] + Plastoquinone-9 [chloroplast] -> 4 H+, proton [thylakoidLumen] + 2 Oxidized ferredoxin [chloroplast] + Plastoquinol-9 [chloroplast]
   Genes: ATws_4_CG10450

425. photosystem I, EC 1.97.1.12
   Oxidized ferredoxin + Photon + Reduced plastocyanin -> Reduced ferredoxin + Oxidized plastocyanin  (chloroplast)
   Genes: ATws_4_CG10260 and ATws_4_CG10510 and AtCg00510 and AtCg00630 and AtCg01060 and ATws_4_1G17300 and ATws_4_1G37200 and ATws_4_1G38120 and ATws_4_1G51380 and ATws_4_2G20060 and ATws_4_2G45300 and ATws_4_3G25280 and ATws_4_4G13370 and ATws_4_4G22270 and ATws_4_5G62380

426. ferredoxin---quinone oxidoreductase (H+-translocating); NDH-1L complex; 7.1.1.10, EC 7.1.1.-
   6 H+, proton [chloroplast] + 2 Reduced ferredoxin [chloroplast] + Plastoquinone-9 [chloroplast] -> 4 H+, proton [thylakoidLumen] + 2 Oxidized ferredoxin [chloroplast] + Plastoquinol-9 [chloroplast]
   Genes: ATws_4_CG10520

427. photosystem I, EC 1.97.1.12
   Oxidized ferredoxin + Photon + Reduced plastocyanin -> Reduced ferredoxin + Oxidized plastocyanin  (chloroplast)
   Genes: ATws_4_CG10320 and ATws_4_CG10420 and AtCg00510 and AtCg00630 and AtCg01060 and ATws_4_1G17300 and ATws_4_1G37200 and ATws_4_1G38120 and ATws_4_1G51380 and ATws_4_2G20060 and ATws_4_2G45300 and ATws_4_3G25280 and ATws_4_4G13370 and ATws_4_4G22270 and ATws_4_5G62380

Subsystem: Lightreactions